Histidine metabolism in Clostridium sp ASF356
Subsystem of AGORA2 Clostridium sp ASF356, a genome-scale metabolic model of Clostridium sp ASF356, version 2.01. It holds 11 reactions and 12 genes.

1. ATP phosphoribosyltransferase, EC 2.4.2.17
   ATP + 5-Phospho-alpha-D-ribose 1-diphosphate => Diphosphate + 1-(5-Phosphoribosyl)-ATP  (cytosol)
   Genes: C820_RS12795 or (unknown gene and C820_RS12800)

2. phosphoribosyl-ATP pyrophosphatase, EC 3.6.1.31
   H2O + 1-(5-Phosphoribosyl)-ATP => H+ + Diphosphate + 1-(5-Phosphoribosyl)-AMP  (cytosol)
   Genes: C820_RS12765 and C820_RS12760

3. phosphoribosyl-AMP cyclohydrolase, EC 3.5.4.19
   H2O + 1-(5-Phosphoribosyl)-AMP => 1-(5-Phosphoribosyl)-5-[(5-phosphoribosylamino)methylideneamino]imidazole-4-carboxamide  (cytosol)
   Genes: C820_RS12760 and C820_RS12765

4. 1-(5-phosphoribosyl)-5-[(5-phosphoribosylamino)methylideneamino)imidazole-4-carboxamide isomerase, EC 5.3.1.16
   1-(5-Phosphoribosyl)-5-[(5-phosphoribosylamino)methylideneamino]imidazole-4-carboxamide <=> 5-[(5-phospho-1-deoxyribulos-1-ylamino)methylideneamino]-1-(5-phosphoribosyl)imidazole-4-carboxamide  (cytosol)
   Genes: C820_RS12775

5. Imidazole-glycerol-3-phosphate synthase, EC 2.4.2.-
   L-glutamine + 5-[(5-phospho-1-deoxyribulos-1-ylamino)methylideneamino]-1-(5-phosphoribosyl)imidazole-4-carboxamide => 5-Amino-1-(5-Phospho-D-ribosyl)imidazole-4-carboxamide + D-erythro-1-(Imidazol-4-yl)glycerol 3-phosphate + L-glutamate + H+  (cytosol)
   Genes: C820_RS12780 and C820_RS12770

6. imidazoleglycerol-phosphate dehydratase, EC 4.2.1.19
   D-erythro-1-(Imidazol-4-yl)glycerol 3-phosphate => H2O + 3-(Imidazol-4-yl)-2-oxopropyl phosphate  (cytosol)
   Genes: C820_RS12785

7. Histidinol-phosphate aminotransferase (EC 2.6.1.9)
   2-Oxoglutarate + L-Histidinol phosphate <=> L-glutamate + 3-(Imidazol-4-yl)-2-oxopropyl phosphate  (cytosol)
   Genes: unknown gene and C820_RS07695

8. histidinol-phosphatase, EC 3.1.3.15
   H2O + L-Histidinol phosphate => L-Histidinol + phosphate  (cytosol)
   Genes: C820_RS04310

9. L-histidinol:NAD+ oxidoreductase
   L-Histidinol + NAD+ <=> H+ + L-Histidinal + NADH  (cytosol)
   Genes: C820_RS12790

10. L-histidinal:NAD+ oxidoreductase
   H2O + L-Histidinal + NAD+ => 2 H+ + L-histidine + NADH  (cytosol)
   Genes: C820_RS12790

11. iad[c] amidohydrolase, EC 3.5.1.4
   H2O + Indole-3-acetamide => indole-3-acetate + Ammonium  (cytosol)
   Genes: C820_RS07430

Genes: C820_RS12795, C820_RS12800, C820_RS12790, C820_RS04310, C820_RS07695, C820_RS12780, C820_RS12770, C820_RS12785, C820_RS07430, C820_RS12760, C820_RS12765, C820_RS12775